Thiamine metabolism in Clostridium difficile R20291
Subsystem of AGORA2 Clostridium difficile R20291, a genome-scale metabolic model of Clostridium difficile R20291, version 2.01. It holds 12 reactions and 18 genes.

- 5-amino-1-(5-phospho-D-ribosyl)imidazole + H2O => 4-Amino-5-hydroxymethyl-2-methylpyrimidine + glycolaldehyde + 0.5 O2 + phosphate in the cytosol. 4-amino-5-hydroxymethyl-2-methylpyrimidine synthetase, encoded by 645463.20.peg.62. MetaNetX MNXR80464.
- 5-amino-1-(5-phospho-D-ribosyl)imidazole + S-Adenosyl-L-methionine => 4-Amino-2-methyl-5-phosphomethylpyrimidine + carbon monoxide + 5-Deoxyadenosine + Formate + 2 H+ + L-methionine in the cytosol. 4-amino-2-methyl-5-phosphomethylpyrimidine synthetase, encoded by 645463.3.60_16.peg.
- 4-Amino-2-methyl-5-phosphomethylpyrimidine + ATP => 2-Methyl-4-amino-5-hydroxymethylpyrimidine diphosphate + ADP in the cytosol. phosphomethylpyrimidine kinase (EC 2.7.4.7), encoded by 645463.3.1601_18.peg. MetaNetX MNXR69768.
- 2-Methyl-4-amino-5-hydroxymethylpyrimidine diphosphate + 4-Methyl-5-(2-phosphoethyl)-thiazole + H+ => Diphosphate + Thiamin monophosphate in the cytosol. thiamine-phosphate diphosphorylase (EC 2.5.1.3), encoded by 645463.20.peg.1731 or 645463.20.peg.1618. MetaNetX MNXR55960.
- ATP + Thiamin monophosphate => ADP + Thiamine diphosphate in the cytosol. thiamine-phosphate kinase (EC 2.7.4.16), no gene assigned.
- 2-Methyl-4-amino-5-hydroxymethylpyrimidine diphosphate + 4-Methyl-5-[2-(phosphonooxy)ethyl]-1,3-thiazole-2-carboxylate + 2 H+ <=> CO2 + Diphosphate + Thiamin monophosphate in the cytosol. Thiamine-phosphate diphosphorylase, encoded by 645463.3.1603_5.peg.
- 4-Methyl-5-(2-hydroxyethyl)-thiazole + ATP => 4-Methyl-5-(2-phosphoethyl)-thiazole + ADP + H+ in the cytosol. hydroxyethylthiazole kinase (EC 2.7.1.50), encoded by 645463.20.peg.1617. MetaNetX MNXR2946.
- Adenylyl-[ThiS protein] + S-sulfanylcysteine-[IscS protein] + NADPH <=> AMP + HS-[IscS protein] + NADP+ + Thiocarboxy-[ThiS protein] in the cytosol. tRNA uracil 4-sulfurtransferase, encoded by 645463.3.739_15.peg.
- 1-deoxy-D-xylulose 5-phosphate + Iminoglycine + Thiocarboxy-[ThiS protein] <=> 2-[(2R,5Z)-2-Carboxy-4-methylthiazol-5(2H)-ylidene]ethyl phosphate + 2 H2O + H+ + [ThiS protein] in the cytosol. Thiazole synthase, encoded by 645463.3.1708.peg.
- ATP + L-cysteine + 1-deoxy-D-xylulose 5-phosphate + L-tyrosine => 4-Hydroxy-benzyl alcohol + 4-Methyl-5-(2-phosphoethyl)-thiazole + L-alanine + AMP + CO2 + H2O + H+ + Diphosphate in the cytosol. thiazole phosphate synthesis, encoded by 645463.20.peg.1728 and 645463.20.peg.1729 and (645463.20.peg.747 or 645463.20.peg.1204 or 645463.20.peg.3798 or 645463.20.peg.3071) and 645463.20.peg.1730 and 645463.20.peg.1727. MetaNetX MNXR69971.
- ATP + Thiamin => AMP + H+ + Thiamine diphosphate in the cytosol. Thiamin Pyrophosphokinase (Ec 2.7.6.2), encoded by 645463.20.peg.2654. KEGG R00619; MetaNetX MNXR104886.
- ATP + Thiamin => ADP + H+ + Thiamin monophosphate in the cytosol. thiamine kinase (EC 2.7.1.89), no gene assigned.